# De Novo Triacylglycerol Biosynthesis TG(18:0/14:1(9Z)/20:2(11Z,14Z)) (PW141859)

Organism: Mus musculus
Category: Metabolic
Propagated by homology from PW033837

## Summary
A triglyceride (TG, triacylglycerol, TAG, or triacylglyceride) is an ester derived from glycerol and three fatty acids. Triglycerides are the main constituents of body fat in humans and other animals, as well as vegetable fat. They are also present in the blood to enable the bidirectional transference of adipose fat and blood glucose from the liver, and are a major component of human skin oils. (Wikipedia) De novo biosynthesis of triglycerides is also known as the phosphatidic acid pathway, and it is mainly associated with the liver and adipose tissue. All membrane-localized enzymes are coloured dark green in the image. First, dihydroxyacetone phosphate (or glycerone phosphate) from glycolysis is used by the cytosolic enzyme glycerol-3-phosphate dehydrogenase [NAD(+)] to synthesize sn-glycerol 3-phosphate. Second, the mitochondrial outer membrane enzyme glycerol-3-phosphate acyltransferase esterifies an acyl-group to the sn-1 position of sn-glycerol 3-phosphate to form 1-acyl-sn-glycerol 3-phosphate (lysophosphatidic acid or LPA). The next three steps are localized to the endoplasmic reticulum membrane. The enzyme 1-acyl-sn-glycerol-3-phosphate acyltransferase converts LPA into phosphatidic acid (1,2-diacyl-sn-glycerol 3-phosphate) by esterifying an acyl-group to the sn-2 position of the glycerol backbone. Next, magnesium-dependent phosphatidate phosphatase catalyzes the conversion of phosphatidic acid into diacylglycerol. Last, the enzyme diacylglycerol O-acyltransferase synthesizes triacylglycerol from diacylglycerol and a fatty acyl-CoA.

## Reactions among these elements
1. Dihydroxyacetone phosphate + NADH => Glycerol 3-phosphate + NAD; catalyst: Glycerol-3-phosphate dehydrogenase [NAD(+)], cytoplasmic (Gpd1)
2. Stearoyl-CoA + Glycerol 3-phosphate => Coenzyme A + LysoPA(18:0/0:0); catalyst: Glycerol-3-phosphate acyltransferase (Gpam), glycerol-3-phosphate acyltransferase
3. LysoPA(18:0/0:0) + Myristoleoyl-CoA => Coenzyme A + PA(18:0/14:1(9Z)); catalyst: 1-Acyl-sn-glycerol-3-phosphate acyltransferase
4. PA(18:0/14:1(9Z)) + Water => DG(18:0/14:1(9Z)/0:0) + Phosphate; catalyst: Phosphatidate phosphatase
5. DG(18:0/14:1(9Z)/0:0) + Eicosadienoyl-CoA => TG(18:0/14:1(9Z)/20:2(11Z,14Z)) + Coenzyme A; catalyst: Diacylglycerol O-acyltransferase

## Proteins
Glycerol-3-phosphate dehydrogenase [NAD(+)], cytoplasmic (Gpd1, P13707); Glycerol-3-phosphate dehydrogenase [NAD(+)], cytoplasmic (Gpd1, Q5DTS5); Glycerol-3-phosphate acyltransferase; 1-acyl-sn-glycerol-3-phosphate acyltransferase

## Genes in the diagram
Gpam, Agpat1, Lpin1, Dgat1

## Metabolites
Coenzyme A; DG(18:0/14:1(9Z)/0:0); Dihydroxyacetone phosphate; Eicosadienoyl-CoA; Glycerol 3-phosphate; Hydrogen Ion; LysoPA(18:0/0:0); Myristoleoyl-CoA; NAD; NADH; PA(18:0/14:1(9Z)); Phosphate; Stearoyl-CoA; TG(18:0/14:1(9Z)/20:2(11Z,14Z)); Water